Degradation of aromatic compounds - Costertonia aggregata
KEGG pathway cagg01220
Organism: Costertonia aggregata (Prokaryotes > Bacteria > Bacteroidota > Costertonia)
Derived from the reference map by orthology, which does not show that the pathway is active here.
Class: Pathway map

Reactions
2-Hydroxy-6-ketononatrienedioate => 2-Hydroxy-2,4-pentadienoate. 2-Hydroxy-6-ketononatrienedioate + H2O <=> 2-Hydroxy-2,4-pentadienoate + Fumarate (R06789, EC 3.7.1.14). Catalysed by 2-hydroxy-6-oxonona-2,4-dienedioate hydrolase: HYG79_03265.
Succinate + 2-Hydroxy-2,4-pentadienoate => 2-Hydroxy-6-oxonona-2,4-diene-1,9-dioate. 2-Hydroxy-2,4-pentadienoate + Succinate <=> 2-Hydroxy-6-oxonona-2,4-diene-1,9-dioate + H2O (R02603, EC 3.7.1.14). Catalysed by 2-hydroxy-6-oxonona-2,4-dienedioate hydrolase: HYG79_03265.
